AGORA2 Salmonella enterica subsp enterica serovar Agona str 66 F 99: Glycerophospholipid metabolism (part 2 of 2)
Organism: Salmonella enterica subsp enterica serovar Agona str 66 F 99
206 reactions and 67 genes.

reaction | equation | compartment | EC | gene rule | PMID
G3PATI14: isotetradecanoyl-glycerol-3-phosphate O-acyltransferase | Glycerol 3-phosphate + proton + fa1coa,Iso-C14:0 CoA Isotetradecanoyl-CoA → 1-isotetradecanoyl-sn-glycerol 3-phosphate (12-methyl-tridecanoyl, iso-C14) + Coenzyme A | cytosol | 2.3.1.15 | (WP_001272784.1 or SA66_RS05980) or (SA66_RS11715 and SA66_RS15120) | -
ACOAAGPATI14: isotetradecanoyl-1-acylglycerol-3-phosphate O-acyltransferase | 1-isotetradecanoyl-sn-glycerol 3-phosphate (12-methyl-tridecanoyl, iso-C14) + fa1coa,Iso-C14:0 CoA Isotetradecanoyl-CoA → Coenzyme A + proton + 1,2-diisotetradecanoyl-sn-glycerol 3-phosphate (12-methyl-tridecanoyl, iso-C14) | cytosol | 2.3.1.51 | WP_000965730.1 or SA66_RS23135 | -
DASYNI14: isotetradecanoyl-phosphatidate cytidylyltransferase | CTP + proton + 1,2-diisotetradecanoyl-sn-glycerol 3-phosphate (12-methyl-tridecanoyl, iso-C14) → CDP-1,2-diisotetradecanoylglycerol (12-methyl-tridecanoyl, iso-C14) + Diphosphate | cytosol | 2.7.7.41 | SA66_RS20360 or WP_000922422.1 | -
PGSAI14: isotetradecanoyl-CDPdiacylglycerolsn-glycerol-3-phosphate 3-phosphatidyltransferase | CDP-1,2-diisotetradecanoylglycerol (12-methyl-tridecanoyl, iso-C14) + Glycerol 3-phosphate → CMP + proton + Phosphatidylglycerophosphate (12-methyltridecanoyl, iso-C14) | cytosol | 2.7.8.5 | SA66_RS19470 or WP_001160192.1 | -
PGPPI14: isotetradecanoyl-Phosphatidylglycerophosphate phosphohydrolase | Water + Phosphatidylglycerophosphate (12-methyltridecanoyl, iso-C14) → Phosphatidylglycerol (12-methyltridecanoyl, iso-C14) + hydrogenphosphate | cytosol | 3.1.3.27 | (SA66_RS10195 or WP_000154063.1) or (WP_000948651.1 or SA66_RS08095) | -
PSSAI14: isotetradecanoyl-CDPdiacylglycerol-serine O-phosphatidyltransferase | CDP-1,2-diisotetradecanoylglycerol (12-methyl-tridecanoyl, iso-C14) + L-serine → CMP + proton + Phosphatidylserine (12-methyl-tridecanoyl, iso-C14) | cytosol | 2.7.8.8 | SA66_RS08960 | -
PSDI14: isotetradecanoyl-phosphatidylserine decarboxylase | proton + Phosphatidylserine (12-methyl-tridecanoyl, iso-C14) → Carbon dioxide + Phosphatidylethanolamine (12-methyl-tridecanoyl, iso-C14) | cytosol | 4.1.1.65 | SA66_RS10890 | -
G3PATI15: isopentadecanoyl-glycerol-3-phosphate O-acyltransferase | Glycerol 3-phosphate + proton + fa3coa,Iso-C15:0 CoA Isopentadecanoyl-CoA → 1-isopentadecanoyl-sn-glycerol 3-phosphate (13-methyl-tetradecanoyl, iso-C15) + Coenzyme A | cytosol | 2.3.1.15 | (WP_001272784.1 or SA66_RS05980) or (SA66_RS15120 and SA66_RS11715) | -
ACOAAGPATI15: isopentadecanoyl-1-acylglycerol-3-phosphate O-acyltransferase | 1-isopentadecanoyl-sn-glycerol 3-phosphate (13-methyl-tetradecanoyl, iso-C15) + fa3coa,Iso-C15:0 CoA Isopentadecanoyl-CoA → Coenzyme A + proton + 1,2-diisopentadecanoyl-sn-glycerol 3-phosphate (13-methyl-tetradecanoyl, iso-C15) | cytosol | 2.3.1.51 | SA66_RS23135 or WP_000965730.1 | -
DASYNI15: isopentadecanoyl-phosphatidate cytidylyltransferase | CTP + proton + 1,2-diisopentadecanoyl-sn-glycerol 3-phosphate (13-methyl-tetradecanoyl, iso-C15) → CDP-1,2-diisopentadecanoylglycerol (13-methyl-tetradecanoyl, iso-C15) + Diphosphate | cytosol | 2.7.7.41 | SA66_RS20360 or WP_000922422.1 | -
PGSAI15: isopentadecanoyl-CDPdiacylglycerolsn-glycerol-3-phosphate 3-phosphatidyltransferase | CDP-1,2-diisopentadecanoylglycerol (13-methyl-tetradecanoyl, iso-C15) + Glycerol 3-phosphate → CMP + proton + Phosphatidylglycerophosphate (13-methyltetradecanoyl, iso-C15) | cytosol | 2.7.8.5 | WP_001160192.1 or SA66_RS19470 | -
PGPPI15: isopentadecanoyl-Phosphatidylglycerophosphate phosphohydrolase | Water + Phosphatidylglycerophosphate (13-methyltetradecanoyl, iso-C15) → Phosphatidylglycerol (13-methyltetradecanoyl, iso-C15) + hydrogenphosphate | cytosol | 3.1.3.27 | (WP_000154063.1 or SA66_RS10195) or (WP_000948651.1 or SA66_RS08095) | -
PSSAI15: isopentadecanoyl-CDPdiacylglycerol-serine O-phosphatidyltransferase | CDP-1,2-diisopentadecanoylglycerol (13-methyl-tetradecanoyl, iso-C15) + L-serine → CMP + proton + Phosphatidylserine (13-methyl-tetradecanoyl, iso-C15) | cytosol | 2.7.8.8 | SA66_RS08960 | -
PSDI15: isopentadecanoyl-phosphatidylserine decarboxylase | proton + Phosphatidylserine (13-methyl-tetradecanoyl, iso-C15) → Carbon dioxide + Phosphatidylethanolamine (13-methyl-tetradecanoyl, iso-C15) | cytosol | 4.1.1.65 | SA66_RS10890 | -
G3PATI16: isohexadecanoyl-glycerol-3-phosphate O-acyltransferase | Glycerol 3-phosphate + proton + fa6coa,Iso-C16:0 CoA Isohexadecanoyl-CoA → 1-isohexadecanoyl-sn-glycerol 3-phosphate (14-methyl-pentadecanoyl, iso-C16) + Coenzyme A | cytosol | 2.3.1.15 | (SA66_RS05980 or WP_001272784.1) or (SA66_RS11715 and SA66_RS15120) | -
ACOAAGPATI16: isohexadecanoyl-1-acylglycerol-3-phosphate O-acyltransferase | 1-isohexadecanoyl-sn-glycerol 3-phosphate (14-methyl-pentadecanoyl, iso-C16) + fa6coa,Iso-C16:0 CoA Isohexadecanoyl-CoA → Coenzyme A + proton + 1,2-diisohexadecanoyl-sn-glycerol 3-phosphate (14-methyl-pentadecanoyl, iso-C16) | cytosol | 2.3.1.51 | WP_000965730.1 or SA66_RS23135 | -
DASYNI16: isohexadecanoyl-phosphatidate cytidylyltransferase | CTP + proton + 1,2-diisohexadecanoyl-sn-glycerol 3-phosphate (14-methyl-pentadecanoyl, iso-C16) → CDP-1,2-diisohexadecanoylglycerol (14-methyl-pentadecanoyl, iso-C16) + Diphosphate | cytosol | 2.7.7.41 | WP_000922422.1 or SA66_RS20360 | -
PGSAI16: isohexadecanoyl-CDPdiacylglycerolsn-glycerol-3-phosphate 3-phosphatidyltransferase | CDP-1,2-diisohexadecanoylglycerol (14-methyl-pentadecanoyl, iso-C16) + Glycerol 3-phosphate → CMP + proton + Phosphatidylglycerophosphate (14-methylpentadecanoyl, iso-C16) | cytosol | 2.7.8.5 | SA66_RS19470 or WP_001160192.1 | -
PGPPI16: isohexadecanoyl-Phosphatidylglycerophosphate phosphohydrolase | Water + Phosphatidylglycerophosphate (14-methylpentadecanoyl, iso-C16) → Phosphatidylglycerol (14-methylpentadecanoyl, iso-C16) + hydrogenphosphate | cytosol | 3.1.3.27 | (WP_000154063.1 or SA66_RS10195) or (WP_000948651.1 or SA66_RS08095) | -
PSSAI16: isohexadecanoyl-CDPdiacylglycerol-serine O-phosphatidyltransferase | CDP-1,2-diisohexadecanoylglycerol (14-methyl-pentadecanoyl, iso-C16) + L-serine → CMP + proton + Phosphatidylserine (14-methyl-pentadecanoyl, iso-C16) | cytosol | 2.7.8.8 | SA66_RS08960 | -
PSDI16: isohexadecanoyl-phosphatidylserine decarboxylase | proton + Phosphatidylserine (14-methyl-pentadecanoyl, iso-C16) → Carbon dioxide + Phosphatidylethanolamine (14-methyl-pentadecanoyl, iso-C16) | cytosol | 4.1.1.65 | SA66_RS10890 | -
G3PATI17: isoheptadecanoyl-glycerol-3-phosphate O-acyltransferase | Glycerol 3-phosphate + fa11coa, Iso-C17:0 CoA Isoheptadecanoyl-CoA → 1-isoheptadecanoyl-sn-glycerol 3-phosphate (15-methyl-hexadecanoyl, iso-C17) + Coenzyme A | cytosol | 2.3.1.15 | (WP_001272784.1 or SA66_RS05980) or (SA66_RS11715 and SA66_RS15120) | -
ACOAAGPATI17: isoheptadecanoyl-1-acylglycerol-3-phosphate O-acyltransferase | 1-isoheptadecanoyl-sn-glycerol 3-phosphate (15-methyl-hexadecanoyl, iso-C17) + fa11coa, Iso-C17:0 CoA Isoheptadecanoyl-CoA → Coenzyme A + 1,2-diisoheptadecanoyl-sn-glycerol 3-phosphate (15-methyl-hexadecanoyl, iso-C17) | cytosol | 2.3.1.51 | SA66_RS23135 or WP_000965730.1 | -
DASYNI17: isoheptadecanoyl-phosphatidate cytidylyltransferase | CTP + proton + 1,2-diisoheptadecanoyl-sn-glycerol 3-phosphate (15-methyl-hexadecanoyl, iso-C17) → CDP-1,2-diisoheptadecanoylglycerol (15-methyl-hexadecanoyl, iso-C17) + Diphosphate | cytosol | 2.7.7.41 | WP_000922422.1 or SA66_RS20360 | -
PGSAI17: isoheptadecanoyl-CDPdiacylglycerolsn-glycerol-3-phosphate 3-phosphatidyltransferase | CDP-1,2-diisoheptadecanoylglycerol (15-methyl-hexadecanoyl, iso-C17) + Glycerol 3-phosphate → CMP + proton + Phosphatidylglycerophosphate (15-methyl-hexadecanoyl, iso-C17) | cytosol | 2.7.8.5 | WP_001160192.1 or SA66_RS19470 | -
PGPPI17: isoheptadecanoyl-Phosphatidylglycerophosphate phosphohydrolase | Water + Phosphatidylglycerophosphate (15-methyl-hexadecanoyl, iso-C17) → Phosphatidylglycerol (15-methyl-hexadecanoyl, iso-C17) + hydrogenphosphate | cytosol | 3.1.3.27 | (SA66_RS10195 or WP_000154063.1) or (SA66_RS08095 or WP_000948651.1) | -
PSSAI17: isoheptadecanoyl-CDPdiacylglycerol-serine O-phosphatidyltransferase | CDP-1,2-diisoheptadecanoylglycerol (15-methyl-hexadecanoyl, iso-C17) + L-serine → CMP + proton + Phosphatidylserine (15-methyl-hexadecanoyl, iso-C17) | cytosol | 2.7.8.8 | SA66_RS08960 | -
PSDI17: isoheptadecanoyl-phosphatidylserine decarboxylase | proton + Phosphatidylserine (15-methyl-hexadecanoyl, iso-C17) → Carbon dioxide + Phosphatidylethanolamine (15-methyl-hexadecanoyl, iso-C17) | cytosol | 4.1.1.65 | SA66_RS10890 | -
G3PD1: Glycerol-3-Phosphate Dehydrogenase (NAD) | Glycerol 3-phosphate + Nicotinamide adenine dinucleotide ⇌ Dihydroxyacetone phosphate + proton + Nicotinamide adenine dinucleotide - reduced | cytosol | 1.1.1.94 | SA66_RS18420 or SA66_RS18420 | -
ALKP: Alkaline Phosphatase | Dihydroxyacetone phosphate + Water → glycerone + hydrogenphosphate | cytosol | 3.1.3.1 | WP_000217910.1 or WP_000985574.1 | -
GPOAT: Acyl-CoA:glycerone-phosphate O-acyltransferase | Acyl coenzyme A + Dihydroxyacetone phosphate ⇌ 1-acylglycerone 3-phosphate(2-) + Coenzyme A + proton | cytosol | - | SA66_RS06275 or WP_001122767.1 | -
G3PD2: glycerol-3-phosphate dehydrogenase (NADP) | Glycerol 3-phosphate + Nicotinamide adenine dinucleotide phosphate → Dihydroxyacetone phosphate + proton + Nicotinamide adenine dinucleotide phosphate - reduced | cytosol | 1.1.1.94 | SA66_RS18420 or SA66_RS18420 | -
G3PD5: glycerol-3-phosphate dehydrogenase (ubiquinone-8) | Glycerol 3-phosphate + Ubiquinone-8 → Dihydroxyacetone phosphate + Ubiquinol-8 | cytosol | 1.1.99.5 | WP_000448178.1 | -
G3PD6: glycerol-3-phosphate dehydrogenase (menaquinone-8) | Glycerol 3-phosphate + Menaquinone 8 → Dihydroxyacetone phosphate + Menaquinol 8 | cytosol | 1.1.99.5 | SA66_RS19840 or ((SA66_RS04630 or WP_010835519.1) and SA66_RS04635) | -
G3PD7: glycerol-3-phosphate dehydrogenase (demethylmenaquinone-8) | 2-Demethylmenaquinone 8 + Glycerol 3-phosphate → 2-Demethylmenaquinol 8 + Dihydroxyacetone phosphate | cytosol | 1.1.99.5 | SA66_RS19840 or (SA66_RS04635 and (SA66_RS04630 or WP_010835519.1)) | -
G3PD8i: glycerol 3 phosphate dehydrogenase FAD irreversible | Flavin adenine dinucleotide oxidized + Glycerol 3-phosphate → Dihydroxyacetone phosphate + Flavin adenine dinucleotide reduced | cytosol | - | (WP_010835519.1 or SA66_RS04630) or SA66_RS19840 or SA66_RS04635 or WP_000448178.1 | -
PSSA140: Phosphatidylserine syntase (n-C14:0) | CDP-1,2-ditetradecanoylglycerol + L-serine → CMP + proton + phosphatidylserine (ditetradecanoyl, n-C14:0) | cytosol | 2.7.8.8 | SA66_RS08960 | -
PSD140: Phosphatidylserine decarboxylase (n-C14:0) | proton + phosphatidylserine (ditetradecanoyl, n-C14:0) → Carbon dioxide + phosphatidylethanolamine (ditetradecanoyl, n-C14:0) | cytosol | 4.1.1.65 | SA66_RS10890 | -
ALAAH: N-Acyl-L-amino-acid amidohydrolase | N-Acyl-L-amino acid + Water ⇌ R total + proton + L-2-Amino acid | cytosol | - | WP_001277822.1 | -
CDPCCPT: CDP-choline:1-alkyl-2-acetylglycerol cholinephosphotransferase | 1-Alkyl-2-acetyl-sn-glycerol + CDPcholine ⇌ 2-Acetyl-1-alkyl-sn-glycero-3-phosphocholine + CMP + proton | cytosol | - | WP_000052221.1 | -
CHCOAL: 6-carboxyhexanoate-CoA ligase | ATP + Coenzyme A + Pimelate → AMP + Pimeloyl-CoA + Diphosphate | cytosol | 6.2.1.14 | - | -
DAGK120: diacylglycerol kinase (n-C12:0) | 1,2-Diacyl-sn-glycerol (didodecanoyl, n-C12:0) + ATP → ADP + proton + 1,2-didodecanoyl-sn-glycerol 3-phosphate | cytosol | 2.7.1.107 | SA66_RS05975 or WP_000002900.1 | -
DAGK140: diacylglycerol kinase (n-C14:0) | 1,2-Diacyl-sn-glycerol (ditetradecanoyl, n-C14:0) + ATP → ADP + proton + 1,2-ditetradecanoyl-sn-glycerol 3-phosphate | cytosol | 2.7.1.107 | WP_000002900.1 or SA66_RS05975 | -
DAGK141: diacylglycerol kinase (n-C14:1) | 1,2-Diacyl-sn-glycerol (ditetradec-7-enoyl, n-C14:1) + ATP → ADP + proton + 1,2-ditetradec-7-enoyl-sn-glycerol 3-phosphate | cytosol | 2.7.1.107 | SA66_RS05975 or WP_000002900.1 | -
DAGK160: diacylglycerol kinase (n-C16:0) | 1,2-Diacyl-sn-glycerol (dihexadecanoyl, n-C16:0) + ATP → ADP + proton + 1,2-dihexadecanoyl-sn-glycerol 3-phosphate | cytosol | 2.7.1.107 | SA66_RS05975 or WP_000002900.1 | -
DAGK161: diacylglycerol kinase (n-C16:1) | 1,2-Diacyl-sn-glycerol (dihexadec-9-enoyl, n-C16:1) + ATP → ADP + proton + 1,2-dihexadec-9-enoyl-sn-glycerol 3-phosphate | cytosol | 2.7.1.107 | SA66_RS05975 or WP_000002900.1 | -
DAGK180: diacylglycerol kinase (n-C18:0) | 1,2-Diacyl-sn-glycerol (dioctadecanoyl, n-C18:0) + ATP → ADP + proton + 1,2-dioctadecanoyl-sn-glycerol 3-phosphate | cytosol | 2.7.1.107 | WP_000002900.1 or SA66_RS05975 | -
DAGK181: diacylglycerol kinase (n-C18:1) | 1,2-Diacyl-sn-glycerol (dioctadec-11-enoyl, n-C18:1) + ATP → ADP + proton + 1,2-dioctadec-11-enoyl-sn-glycerol 3-phosphate | cytosol | 2.7.1.107 | WP_000002900.1 or SA66_RS05975 | -
EPCTX: Ethanolamine-Phosphate Cytidylyltransferase | (2-Aminoethyl)phosphonate + CTP + proton → CMP-2-aminoethylphosphonate + Diphosphate | cytosol | 2.7.7.14 | SA66_RS09115 | -
GPDDA1: Glycerophosphodiester Phosphodiesterase (Glycerophosphocholine) | sn-Glycero-3-phosphocholine + Water → Choline + Glycerol 3-phosphate + proton | cytosol | 3.1.4.2, 3.1.4.46 | (WP_000858952.1 or WP_000073548.1 or SA66_RS04025) or SA66_RS04645 | -
CHOLDH: Choline dehydrogenase (NADP) | Choline + Nicotinamide adenine dinucleotide phosphate ⇌ betaine aldehyde + proton + Nicotinamide adenine dinucleotide phosphate - reduced | cytosol | - | WP_000864936.1 or WP_000152567.1 or SA66_RS07905 or SA66_RS20760 or SA66_RS15530 | -
HMR_0634: Phosphatidylcholine:Sterol O-Acyltransferase | cholesterol + Phosphatidylcholine → lysophosphatidylcholine + cholesterol ester | cytosol | 2.3.1.43 | SA66_RS19150 or WP_000118931.1 | -
LPCHOL23AM: Lysolecithin 2,3-acylmutase | 2-Acyl-Sn-Glycero-3-Phosphocholine ⇌ lysophosphatidylcholine | cytosol | - | WP_000071169.1 or SA66_RS03740 | -
IAHDGK: anteisoheptadecanoyl-Diacylglycerol kinase | 1,2-Dianteisoheptadecanoyl-sn-glycerol + ATP → ADP + proton + 1,2-dianteisoheptadecanoyl-sn-glycerol 3-phosphate (14-methyl-hexadecanoyl, anteiso-C17) | cytosol | 2.7.1.107 | WP_000002900.1 or SA66_RS05975 | -
IAPDGK: anteisopentadecanoyl-Diacylglycerol kinase | 1,2-Dianteisopentadecanoyl-sn-glycerol + ATP → ADP + proton + 1,2-dianteisopentadecanoyl-sn-glycerol 3-phosphate (12-methyl-tetradecanoyl, anteiso-C15) | cytosol | 2.7.1.107 | WP_000002900.1 or SA66_RS05975 | -
IHDGK: isoheptadecanoyl-Diacylglycerol kinase | 1,2-Diisoheptadecanoyl-sn-glycerol + ATP → ADP + proton + 1,2-diisoheptadecanoyl-sn-glycerol 3-phosphate (15-methyl-hexadecanoyl, iso-C17) | cytosol | 2.7.1.107 | SA66_RS05975 or WP_000002900.1 | -
IHXDGK: isohexadecanoyl-Diacylglycerol kinase | 1,2-Diisohexadecanoyl-sn-glycerol + ATP → ADP + proton + 1,2-diisohexadecanoyl-sn-glycerol 3-phosphate (14-methyl-pentadecanoyl, iso-C16) | cytosol | 2.7.1.107 | SA66_RS05975 or WP_000002900.1 | -
IPDGK: isopentadecanoyl-Diacylglycerol kinase | 1,2-Diisopentadecanoyl-sn-glycerol + ATP → ADP + proton + 1,2-diisopentadecanoyl-sn-glycerol 3-phosphate (13-methyl-tetradecanoyl, iso-C15) | cytosol | 2.7.1.107 | SA66_RS05975 or WP_000002900.1 | -
ITDGK: isotetradecanoyl-Diacylglycerol kinase | 1,2-Diisotetradecanoyl-sn-glycerol + ATP → ADP + proton + 1,2-diisotetradecanoyl-sn-glycerol 3-phosphate (12-methyl-tridecanoyl, iso-C14) | cytosol | 2.7.1.107 | WP_000002900.1 or SA66_RS05975 | -
LPLIPAL1E120: Lysophospholipase L1 (2-acylglycerophosphoethanolamine, n-C12:0) | 1-Acyl-sn-glycero-3-phosphoethanolamine (n-C12:0) + Water → laurate + sn-Glycero-3-phosphoethanolamine + proton | cytosol | 3.1.1.5 | WP_000487685.1 or SA66_RS22155 | -
GPDDA2: Glycerophosphodiester phosphodiesterase (Glycerophosphoethanolamine) | sn-Glycero-3-phosphoethanolamine + Water → Ethanolamine + Glycerol 3-phosphate + proton | cytosol | 3.1.4.46 | (SA66_RS04025 or WP_000073548.1 or WP_000858952.1) or SA66_RS04645 | -
LPLIPAL1E140: Lysophospholipase L1 (2-acylglycerophosphoethanolamine, n-C14:0) | 1-Acyl-sn-glycero-3-phosphoethanolamine (n-C14:0) + Water → sn-Glycero-3-phosphoethanolamine + proton + tetradecanoate (n-C14:0) | cytosol | 3.1.1.5 | WP_000487685.1 or SA66_RS22155 | -
LPLIPAL1E141: Lysophospholipase L1 (2-acylglycerophosphoethanolamine, n-C14:1) | 1-Acyl-sn-glycero-3-phosphoethanolamine (n-C14:1) + Water → sn-Glycero-3-phosphoethanolamine + proton + tetradecenoate (n-C14:1) | cytosol | 3.1.1.5 | SA66_RS22155 or WP_000487685.1 | -
LPLIPAL1E160: Lysophospholipase L1 (2-acylglycerophosphoethanolamine, n-C16:0) | 1-Acyl-sn-glycero-3-phosphoethanolamine (n-C16:0) + Water → sn-Glycero-3-phosphoethanolamine + proton + Hexadecanoate (n-C16:0) | cytosol | 3.1.1.5 | WP_000487685.1 or SA66_RS22155 | -
LPLIPAL1E161: Lysophospholipase L1 (2-acylglycerophosphoethanolamine, n-C16:1) | 1-Acyl-sn-glycero-3-phosphoethanolamine (n-C16:1) + Water → sn-Glycero-3-phosphoethanolamine + proton + Hexadecenoate (n-C16:1) | cytosol | 3.1.1.5 | WP_000487685.1 or SA66_RS22155 | -
LPLIPAL1E180: Lysophospholipase L1 (2-acylglycerophosphoethanolamine, n-C18:0) | 1-Acyl-sn-glycero-3-phosphoethanolamine (n-C18:0) + Water → sn-Glycero-3-phosphoethanolamine + proton + octadecanoate (n-C18:0) | cytosol | 3.1.1.5 | WP_000487685.1 or SA66_RS22155 | -
LPLIPAL1E181: Lysophospholipase L1 (2-acylglycerophosphoethanolamine, n-C18:1) | 1-Acyl-sn-glycero-3-phosphoethanolamine (n-C18:1) + Water → sn-Glycero-3-phosphoethanolamine + proton + octadecenoate (n-C18:1) | cytosol | 3.1.1.5 | SA66_RS22155 or WP_000487685.1 | -
LPLIPAL1G120: Lysophospholipase L1 (2-acylglycerophosphoglycerol, n-C12:0) | 1-Acyl-sn-glycero-3-phosphoglycerol (n-C12:0) + Water → laurate + Glycerophosphoglycerol + proton | cytosol | 3.1.1.5 | WP_000487685.1 or SA66_RS22155 | -
GPDDA4: Glycerophosphodiester phosphodiesterase (Glycerophosphoglycerol) | Glycerophosphoglycerol + Water → Glycerol 3-phosphate + Glycerol + proton | cytosol | 3.1.4.46 | (SA66_RS04025 or WP_000073548.1 or WP_000858952.1) or SA66_RS04645 | -
LPLIPAL1G140: Lysophospholipase L1 (2-acylglycerophosphoglycerol, n-C14:0) | 1-Acyl-sn-glycero-3-phosphoglycerol (n-C14:0) + Water → Glycerophosphoglycerol + proton + tetradecanoate (n-C14:0) | cytosol | 3.1.1.5 | WP_000487685.1 or SA66_RS22155 | -
LPLIPAL1G141: Lysophospholipase L1 (2-acylglycerophosphoglycerol, n-C14:1) | 1-Acyl-sn-glycero-3-phosphoglycerol (n-C14:1) + Water → Glycerophosphoglycerol + proton + tetradecenoate (n-C14:1) | cytosol | 3.1.1.5 | SA66_RS22155 or WP_000487685.1 | -
LPLIPAL1G160: Lysophospholipase L1 (2-acylglycerophosphoglycerol, n-C16:0) | 1-Acyl-sn-glycero-3-phosphoglycerol (n-C16:0) + Water → Glycerophosphoglycerol + proton + Hexadecanoate (n-C16:0) | cytosol | 3.1.1.5 | WP_000487685.1 or SA66_RS22155 | -
LPLIPAL1G161: Lysophospholipase L1 (2-acylglycerophosphoglycerol, n-C16:1) | 1-Acyl-sn-glycero-3-phosphoglycerol (n-C16:1) + Water → Glycerophosphoglycerol + proton + Hexadecenoate (n-C16:1) | cytosol | 3.1.1.5 | SA66_RS22155 or WP_000487685.1 | -
LPLIPAL1G180: Lysophospholipase L1 (2-acylglycerophosphoglycerol, n-C18:0) | 1-Acyl-sn-glycero-3-phosphoglycerol (n-C18:0) + Water → Glycerophosphoglycerol + proton + octadecanoate (n-C18:0) | cytosol | 3.1.1.5 | WP_000487685.1 or SA66_RS22155 | -
LPLIPAL1G181: Lysophospholipase L1 (2-acylglycerophosphoglycerol, n-C18:1) | 1-Acyl-sn-glycero-3-phosphoglycerol (n-C18:1) + Water → Glycerophosphoglycerol + proton + octadecenoate (n-C18:1) | cytosol | 3.1.1.5 | SA66_RS22155 or WP_000487685.1 | -
LPLIPAL2A120: Lysophospholipase L2 (2-acylglycerophosphotidate, n-C12:0) | 2-dodecanoyl-sn-glycerol 3-phosphate + Water → laurate + Glycerol 3-phosphate + 2 proton | cytosol | 3.1.1.5 | SA66_RS22155 or WP_000487685.1 | -
LPLIPAL2A140: Lysophospholipase L2 (2-acylglycerophosphotidate, n-C14:0) | 2-tetradecanoyl-sn-glycerol 3-phosphate + Water → Glycerol 3-phosphate + 2 proton + tetradecanoate (n-C14:0) | cytosol | 3.1.1.5 | SA66_RS22155 or WP_000487685.1 | -
LPLIPAL2A141: Lysophospholipase L2 (2-acylglycerophosphotidate, n-C14:1) | 2-tetradec-7-enoyl-sn-glycerol 3-phosphate + Water → Glycerol 3-phosphate + 2 proton + tetradecenoate (n-C14:1) | cytosol | 3.1.1.5 | SA66_RS22155 or WP_000487685.1 | -
LPLIPAL2A160: Lysophospholipase L2 (2-acylglycerophosphotidate, n-C16:0) | 2-hexadecanoyl-sn-glycerol 3-phosphate + Water → Glycerol 3-phosphate + 2 proton + Hexadecanoate (n-C16:0) | cytosol | 3.1.1.5 | WP_000487685.1 or SA66_RS22155 | -
LPLIPAL2A161: Lysophospholipase L2 (2-acylglycerophosphotidate, n-C16:1) | 2-hexadec-9-enoyl-sn-glycerol 3-phosphate + Water → Glycerol 3-phosphate + 2 proton + Hexadecenoate (n-C16:1) | cytosol | 3.1.1.5 | SA66_RS22155 or WP_000487685.1 | -
LPLIPAL2A180: Lysophospholipase L2 (2-acylglycerophosphotidate, n-C18:0) | 2-octadecanoyl-sn-glycerol 3-phosphate + Water → Glycerol 3-phosphate + 2 proton + octadecanoate (n-C18:0) | cytosol | 3.1.1.5 | WP_000487685.1 or SA66_RS22155 | -
LPLIPAL2A181: Lysophospholipase L2 (2-acylglycerophosphotidate, n-C18:1) | 2-octadec-11-enoyl-sn-glycerol 3-phosphate + Water → Glycerol 3-phosphate + 2 proton + octadecenoate (n-C18:1) | cytosol | 3.1.1.5 | WP_000487685.1 or SA66_RS22155 | -
LPLIPAL2E120: Lysophospholipase L2 (2-acylglycerophosphoethanolamine, n-C12:0) | 2-Acyl-sn-glycero-3-phosphoethanolamine (n-C12:0) + Water → laurate + sn-Glycero-3-phosphoethanolamine + proton | cytosol | 3.1.1.5 | SA66_RS22155 or WP_000487685.1 | -
LPLIPAL2E140: Lysophospholipase L2 (2-acylglycerophosphoethanolamine, n-C14:0) | 2-Acyl-sn-glycero-3-phosphoethanolamine (n-C14:0) + Water → sn-Glycero-3-phosphoethanolamine + proton + tetradecanoate (n-C14:0) | cytosol | 3.1.1.5 | WP_000487685.1 or SA66_RS22155 | -
LPLIPAL2E141: Lysophospholipase L2 (2-acylglycerophosphoethanolamine, n-C14:1) | 2-Acyl-sn-glycero-3-phosphoethanolamine (n-C14:1) + Water → sn-Glycero-3-phosphoethanolamine + proton + tetradecenoate (n-C14:1) | cytosol | 3.1.1.5 | WP_000487685.1 or SA66_RS22155 | -
LPLIPAL2E160: Lysophospholipase L2 (2-acylglycerophosphoethanolamine, n-C16:0) | 2-Acyl-sn-glycero-3-phosphoethanolamine (n-C16:0) + Water → sn-Glycero-3-phosphoethanolamine + proton + Hexadecanoate (n-C16:0) | cytosol | 3.1.1.5 | SA66_RS22155 or WP_000487685.1 | -
LPLIPAL2E161: Lysophospholipase L2 (2-acylglycerophosphoethanolamine, n-C16:1) | 2-Acyl-sn-glycero-3-phosphoethanolamine (n-C16:1) + Water → sn-Glycero-3-phosphoethanolamine + proton + Hexadecenoate (n-C16:1) | cytosol | 3.1.1.5 | SA66_RS22155 or WP_000487685.1 | -
LPLIPAL2E180: Lysophospholipase L2 (2-acylglycerophosphoethanolamine, n-C18:0) | 2-Acyl-sn-glycero-3-phosphoethanolamine (n-C18:0) + Water → sn-Glycero-3-phosphoethanolamine + proton + octadecanoate (n-C18:0) | cytosol | 3.1.1.5 | SA66_RS22155 or WP_000487685.1 | -
LPLIPAL2E181: Lysophospholipase L2 (2-acylglycerophosphoethanolamine, n-C18:1) | 2-Acyl-sn-glycero-3-phosphoethanolamine (n-C18:1) + Water → sn-Glycero-3-phosphoethanolamine + proton + octadecenoate (n-C18:1) | cytosol | 3.1.1.5 | SA66_RS22155 or WP_000487685.1 | -
LPLIPAL2G120: Lysophospholipase L2 (2-acylglycerophosphoglycerol, n-C12:0) | 2-Acyl-sn-glycero-3-phosphoglycerol (n-C12:0) + Water → laurate + Glycerophosphoglycerol + proton | cytosol | 3.1.1.5 | WP_000487685.1 or SA66_RS22155 | -
LPLIPAL2G140: Lysophospholipase L2 (2-acylglycerophosphoglycerol, n-C14:0) | 2-Acyl-sn-glycero-3-phosphoglycerol (n-C14:0) + Water → Glycerophosphoglycerol + proton + tetradecanoate (n-C14:0) | cytosol | 3.1.1.5 | WP_000487685.1 or SA66_RS22155 | -
LPLIPAL2G141: Lysophospholipase L2 (2-acylglycerophosphoglycerol, n-C14:1) | 2-Acyl-sn-glycero-3-phosphoglycerol (n-C14:1) + Water → Glycerophosphoglycerol + proton + tetradecenoate (n-C14:1) | cytosol | 3.1.1.5 | SA66_RS22155 or WP_000487685.1 | -
LPLIPAL2G160: Lysophospholipase L2 (2-acylglycerophosphoglycerol, n-C16:0) | 2-Acyl-sn-glycero-3-phosphoglycerol (n-C16:0) + Water → Glycerophosphoglycerol + proton + Hexadecanoate (n-C16:0) | cytosol | 3.1.1.5 | SA66_RS22155 or WP_000487685.1 | -
LPLIPAL2G161: Lysophospholipase L2 (2-acylglycerophosphoglycerol, n-C16:1) | 2-Acyl-sn-glycero-3-phosphoglycerol (n-C16:1) + Water → Glycerophosphoglycerol + proton + Hexadecenoate (n-C16:1) | cytosol | 3.1.1.5 | WP_000487685.1 or SA66_RS22155 | -
LPLIPAL2G180: Lysophospholipase L2 (2-acylglycerophosphoglycerol, n-C18:0) | 2-Acyl-sn-glycero-3-phosphoglycerol (n-C18:0) + Water → Glycerophosphoglycerol + proton + octadecanoate (n-C18:0) | cytosol | 3.1.1.5 | SA66_RS22155 or WP_000487685.1 | -
LPLIPAL2G181: Lysophospholipase L2 (2-acylglycerophosphoglycerol, n-C18:1) | 2-Acyl-sn-glycero-3-phosphoglycerol (n-C18:1) + Water → Glycerophosphoglycerol + proton + octadecenoate (n-C18:1) | cytosol | 3.1.1.5 | WP_000487685.1 or SA66_RS22155 | -
SERPEAPH: Serine-phosphoethanolamine ethanolaminephosphohydrolase | Water + Serine phosphoethanolamine ⇌ O-phosphonatoethanaminium(1-) + proton + L-serine | cytosol | - | SA66_RS23185 | -
PETHCT: Phosphoethanolamine Cytidyltransferase | CTP + O-phosphonatoethanaminium(1-) + proton → CDP-ethanolamine(1-) + Diphosphate | cytosol | 2.7.7.14 | SA66_RS09115 | -
AGLPET: Alkyl Acylglycerol Phosphoethanolamine Transferase | 1-alkyl 2-acylglycerol + CDP-ethanolamine(1-) + proton → 1-alkyl 2-acylglycerol 3-phosphoethanolamine + CMP + Water | cytosol | - | SA66_RS02760 or WP_000964138.1 | -
r0480: S-Adenosyl-L-Methionine:Ethanolamine-Phosphate N-Methyltransferase | S-Adenosyl-L-methionine + O-phosphonatoethanaminium(1-) ⇌ N-methylethanolaminium phosphate(1-) + S-Adenosyl-L-homocysteine + proton | cytosol | 2.1.1.103 | WP_000138962.1 | -
MEAPCT: CTP:N-methylethanolamine-phosphate cytidylyltransferase | N-methylethanolaminium phosphate(1-) + CTP + proton ⇌ CDP-N-methylethanolamine + Diphosphate | cytosol | - | WP_000741640.1 or SA66_RS00565 | -